# Carbon fixation in photosynthetic organisms - Streptomyces sp. FR-008
KEGG pathway stfr00710
Organism: Streptomyces sp. FR-008 (Prokaryotes > Bacteria > Actinomycetota > Streptomyces)
Genes are placed on KEGG's reference pathway by orthology. The organism may not use every step.
Only part of this genome's gene assignments is listed here.
Class: Metabolism > Energy metabolism

C4-dicarboxylic acid cycle, NADP - malic enzyme type (module M00172, partly present):
Step 1: Phosphoenolpyruvate => Oxaloacetate. Orthophosphate + Oxaloacetate <=> H2O + Phosphoenolpyruvate + CO2 (R00345, EC 4.1.1.31). Catalysed by phosphoenolpyruvate carboxylase: SFR_2623.
Step 2: Oxaloacetate => (S)-Malate. Reaction R00343.
Step 3: (S)-Malate <=> Pyruvate + CO2. Reaction R00216.
Step 4: Pyruvate => Phosphoenolpyruvate. ATP + Pyruvate + Orthophosphate <=> AMP + Phosphoenolpyruvate + Diphosphate (R00206, EC 2.7.9.1). Catalysed by pyruvate, orthophosphate dikinase: SFR_5209.

Further reactions:
- 3-Phospho-D-glycerate => 3-Phospho-D-glyceroyl phosphate. ATP + 3-Phospho-D-glycerate <=> ADP + 3-Phospho-D-glyceroyl phosphate (R01512, EC 2.7.2.3). Catalysed by phosphoglycerate kinase: pgk (SFR_5760).
- D-Glyceraldehyde 3-phosphate <=> Glycerone phosphate (R01015, EC 5.3.1.1). Catalysed by triosephosphate isomerase (TIM): tpiA (SFR_5761).
- D-Fructose 1,6-bisphosphate => D-Fructose 6-phosphate. D-Fructose 1,6-bisphosphate + H2O <=> D-Fructose 6-phosphate + Orthophosphate (R00762, EC 3.1.3.11). Catalysed by fructose-1,6-bisphosphatase II: glpX (SFR_4858).
